PWY-5386-1 in Nostoc punctiforme
Subsystem of Nostoc-punctiforme (paromita98/RECONSTRUCTION-OF-GENOME-SCALE-METABOLIC-MODEL), a genome-scale metabolic model of Nostoc punctiforme. It holds 4 reactions and 2 genes.

reaction | equation | compartment | EC | gene rule | PMID
(R)-S-Lactoylglutathione hydrolase | H2O + (R)-S-Lactoylglutathione -> H+ + GSH + D-Lactate | cytosol | 3.1.2.6, 3.1.2.8 | NC_010628_1_3503028_3503801 | -
(R)-S-Lactoylglutathione methylglyoxal-lyase (isomerizing) | (R)-S-Lactoylglutathione <-> GSH + 2-Oxopropanal | cytosol | 4.4.1.5 | - | -
(R)-Lactate:ferricytochrome-c 2-oxidoreductase | 2 Cytochrome c3+ + D-Lactate -> 2 H+ + Pyruvate + 2 Cytochrome c2+ | cytosol | 1.1.2.4 | NC_010628_1_7580024_7578573 | -
S-(2-Hydroxyacyl)glutathione hydrolase | H2O + S-(2-Hydroxyacyl)glutathione -> GSH + 2-Hydroxy carboxylate | cytosol | 3.1.2.6, 3.1.2.8 | NC_010628_1_3503028_3503801 | -